Gut microbiome atlas model msp_0757: Valine, leucine and isoleucine biosynthesis
Organism: [Clostridium] sp. 28 12 & CAG:356 (metagenomic species pangenome msp_0757)
6 reactions.
The model file names no subsystems; reactions are grouped by the subsystem or pathway that their identifiers have in BiGG, VMH, KEGG or MetaCyc, so a group may be only a fragment of its pathway.

- Pyruvate + L-Valine <-> L-Alanine + 3-Methyl-2-oxobutanoate in the cytosol. L-Valine:pyruvate aminotransferase (EC 2.6.1.66), no gene assigned.
- H2O + Acetyl-CoA + 3-Methyl-2-oxobutanoate -> CoA + H+ + 2-Isopropylmalate in the cytosol. 3-Carboxy-3-hydroxy-4-methylpentanoate 3-methyl-2-oxobutanoate-lyase (EC 2.3.3.13, 4.1.3.12), no gene assigned.
- 2-Isopropylmalate <-> H2O + 2-Isopropylmaleate in the cytosol. 2-Isopropylmalate hydro-lyase (EC 4.2.1.33), no gene assigned.
- 3-Isopropylmalate <-> H2O + 2-Isopropylmaleate in the cytosol. 3-Isopropylmalate hydro-lyase (EC 4.2.1.33), no gene assigned.
- D-Citramalate <-> H2O + Citraconate in the cytosol. (R)-2-Methylmalate hydro-lyase (EC 4.2.1.35), no gene assigned.
- H2O + Citraconate <-> D-erythro-3-Methylmalate in the cytosol. rxn02751, no gene assigned.